# Butanoate metabolism - Borreliella garinii NMJW1
KEGG pathway bgn00650
Organism: Borreliella garinii NMJW1 (Prokaryotes > Bacteria > Spirochaetota > Borreliella)
Derived from the reference map by orthology, which does not show that the pathway is active here.
Class: Metabolism > Carbohydrate metabolism

Reactions
- Acetyl-CoA <=> Acetoacetyl-CoA. 2 Acetyl-CoA <=> CoA + Acetoacetyl-CoA (R00238, EC 2.3.1.9). Catalysed by acetyl-CoA C-acetyltransferase: BgCN_0110.
- Acetoacetyl-CoA + Acetyl-CoA => (S)-3-Hydroxy-3-methylglutaryl-CoA. (S)-3-Hydroxy-3-methylglutaryl-CoA + CoA <=> Acetyl-CoA + H2O + Acetoacetyl-CoA (R01978, EC 2.3.3.10). Catalysed by hydroxymethylglutaryl-CoA synthase: BgCN_0711.
